One subsystem of Eubacterium rectale ATCC 33656 (vivarium-collective/Rebekahs_Rotation_Project), a genome-scale metabolic model of Agathobacter rectalis ATCC 33656: 4 reactions and 2 genes.

- glycochenodeoxycholate + Water -> chenodeoxycholate + Glycine + proton in the extracellular. Glycochenodeoxycholate hydrolysis by bile salt hydrolase (EC 3.5.1.24), encoded by 515619.6.peg.2464 or 515619.6.peg.2993.
- glycocholate + Water -> Cholate + Glycine + proton in the extracellular. Glycocholate hydrolysis by bile salt hydrolase (EC 3.5.1.24), encoded by 515619.6.peg.2464 or 515619.6.peg.2993.
- Water + taurochenodeoxycholate -> chenodeoxycholate + proton + Taurine in the extracellular. Taurochenodeoxycholate hydrolysis by bile salt hydrolase (EC 3.5.1.24, EC 3.5.1.74), encoded by 515619.6.peg.2464 or 515619.6.peg.2993.
- Water + taurocholate -> Cholate + proton + Taurine in the extracellular. Taurocholate hydrolysis by bile salt hydrolase (EC 3.5.1.24), encoded by 515619.6.peg.2464 or 515619.6.peg.2993.

Genes: 515619.6.peg.2464, 515619.6.peg.2993

Subsystem: Bile acid metabolism